beta-Alanine metabolism in Peptoniphilus grossensis ph5
Subsystem of 1118057.3 (emmamglass/ProbioticsAndWomensHealth), a genome-scale metabolic model of Peptoniphilus grossensis ph5. It holds 4 reactions and 5 genes.
The model file names no subsystems; reactions are grouped by the subsystem or pathway that their identifiers have in BiGG, VMH, KEGG or MetaCyc, so a group may be only a fragment of its pathway.
Gene identifiers with a prefix, such as leo:AMK43_04410, appear to be sequence matches in KEGG and can belong to other species.

- 3-Aminopropanal + H2O + NAD ⇌ beta-Alanine + NADH + 2 H+ in the cytosol. 3-aminopropanal:NAD+ oxidoreductase (EC 1.2.1.-, 1.2.1.19, 1.2.1.3), encoded by leo:AMK43_04410 or phar:NCTC13077_00186.
- ATP + beta-Alanine + Pantoate → PPi + AMP + 2 H+ + PAN in the cytosol. Pantoate:Beta-Alanine Ligase (Amp-Forming) (EC 6.3.2.1), encoded by phar:NCTC13077_00262.
- H+ + Malonyl-CoA → CO2 + Acetyl-CoA in the cytosol. Malonyl-CoA Decarboxylase (EC 4.1.1.9), encoded by sme:SMa0151.
- 3-Hydroxypropanoyl-CoA ⇌ H2O + Acrylyl-CoA in the cytosol. 3-Hydroxypropionyl-CoA hydro-lyase (EC 4.2.1.116, 4.2.1.17), encoded by caq:IM40_01880.